Starch and sucrose metabolism in Pedobacter saltans (strain ATCC 51119 / DSM 12145 / JCM 21818 / LMG 10337 / NBRC 100064 / NCIMB 13643)
Subsystem of Path2Models BMID000000140509, a genome-scale metabolic model of Pedobacter saltans (strain ATCC 51119 / DSM 12145 / JCM 21818 / LMG 10337 / NBRC 100064 / NCIMB 13643). It holds 22 reactions and 35 genes.
The model assigns no subsystems; reactions are grouped by the KEGG pathway of their KEGG reaction, so a group may be only a fragment of its pathway. Arrows are two-way because the pipeline did not curate directions.

reaction | equation | compartment | EC | gene rule | PMID
alpha-D-Glucose 6-phosphate ketol-isomerase | beta-D-fructofuranose 6-phosphate(2-) <-> alpha-D-glucose 6-phosphate(2-) | intracellular | 5.3.1.9 | Pedsa_2688 or MetaCyc_GHB2_2747_MONOMER | -
ATP:alpha-D-glucose 6-phosphotransferase | H(+) + alpha-D-glucose 6-phosphate(2-) + ADP <-> ATP + alpha-D-glucose | intracellular | 2.7.1.1, 2.7.1.2 | Pedsa_1808 or Pedsa_3542 or Pedsa_3756 or Pedsa_2853 | -
sucrose alpha-glucohydrolase | sucrose + H2O <-> beta-D-fructofuranose + alpha-D-glucose | intracellular | 3.2.1.20, 3.2.1.21, 3.2.1.22, 3.2.1.26, 3.2.1.48 | Pedsa_0519 or Pedsa_3749 | -
D-Glucoside glucohydrolase | H2O + D-glucoside <-> a primary alcohol + alpha-D-glucose | intracellular | 3.2.1.21 | Pedsa_0103 or Pedsa_0464 or Pedsa_1082 or Pedsa_2069 or Pedsa_2168 or Pedsa_2585 or Pedsa_3075 | -
beta-D-glucuronoside glucuronosohydrolase | acceptor beta-D-glucuronoside + H2O <-> D-glucopyranuronate + a primary alcohol | intracellular | 3.2.1.31 | Pedsa_2639 | -
maltose glucohydrolase | maltose + H2O <-> 2 alpha-D-glucose | intracellular | 3.2.1.20 | Pedsa_0519 or Pedsa_3749 | -
alpha-D-Glucose 6-phosphate phosphohydrolase | H2O + alpha-D-glucose 6-phosphate(2-) <-> phosphate + alpha-D-glucose | intracellular | 3.1.3.9 | Pedsa_1808 or Pedsa_2853 or Pedsa_3542 or Pedsa_3756 | -
ATP:D-fructose 6-phosphotransferase | H(+) + ADP + beta-D-fructofuranose 6-phosphate(2-) <-> beta-D-fructofuranose + ATP | intracellular | 2.7.1.1, 2.7.1.4 | Pedsa_2431 | -
UDPglucose:D-glucose-6-phosphate 1-alpha-D-glucosyltransferase | H(+) + UDP + alpha,alpha-trehalose 6-phosphate(2-) <-> alpha-D-glucose 6-phosphate(2-) + UDP-D-glucose(2-) | intracellular | 2.4.1.15 | Pedsa_2995 or MetaCyc_GHB2_3055_MONOMER | -
alpha-D-Glucose 1-phosphate 1,6-phosphomutase | alpha-D-glucose 6-phosphate(2-) <-> alpha-D-glucose 1-phosphate(2-) | intracellular | 5.4.2.10, 5.4.2.2, 5.4.2.5, 5.4.2.6, 5.4.2.8 | MetaCyc_GHB2_53_MONOMER or MetaCyc_GHB2_1511_MONOMER | -
ATP:alpha-D-glucose-1-phosphate adenylyltransferase | H(+) + ATP + alpha-D-glucose 1-phosphate(2-) <-> diphosphate(3-) + ADP-D-glucose | intracellular | 2.7.7.27 | Pedsa_0516 or MetaCyc_GHB2_526_MONOMER | -
ADP-glucose:1,4-alpha-D-glucan 4-alpha-D-glucosyltransferase | linear maltodextrin + ADP <-> ADP-D-glucose + linear maltodextrin | intracellular | 2.4.1.21 | Pedsa_0517 or Pedsa_2818 | -
1,4-alpha-D-Glucan:1,4-alpha-D-glucan 6-alpha-D-(1,4-alpha-D-glucano)-transferase | linear maltodextrin <-> starch | intracellular | 2.4.1.18 | Pedsa_0518 | -
1,4-alpha-D-Glucan:1,4-alpha-D-glucan 4-alpha-D-glycosyltransferase | maltose <-> D-glucopyranose + linear maltodextrin | intracellular | 2.4.1.25 | Pedsa_0519 or Pedsa_3749 | -
UDP-glucose:NAD+ 6-oxidoreductase | H2O + UDP-D-glucose(2-) + 2 NAD(+) <-> 3 H(+) + 2 NADH(2-) + UDP-alpha-D-glucuronate(3-) | intracellular | 1.1.1.22 | Pedsa_3845 or MetaCyc_GHB2_3912_MONOMER | -
UDP-glucuronate 4-epimerase | UDP-alpha-D-galacturonate <-> UDP-alpha-D-glucuronate(3-) | intracellular | 5.1.3.6 | Pedsa_0830 | -
Pectin pectylhydrolase | H2O + a pectin <-> methanol + Pectate | intracellular | 3.1.1.11 | Pedsa_0465 or Pedsa_3358 or Pedsa_3366 | -
cellobiose glucohydrolase | H2O + cellobiose <-> 2 beta-D-glucose | intracellular | 3.2.1.21 | Pedsa_0103 or Pedsa_0464 or Pedsa_1082 or Pedsa_2069 or Pedsa_2168 or Pedsa_2585 or Pedsa_3075 | -
1,4-beta-D-Glucan glucohydrolase | H2O + Cellulose <-> beta-D-glucose + Cellulose | intracellular | 3.2.1.21 | Pedsa_0103 or Pedsa_0464 or Pedsa_1082 or Pedsa_2069 or Pedsa_2168 or Pedsa_2585 or Pedsa_3075 | -
Trehalose-6-phosphate phosphohydrolase | H2O + alpha,alpha-trehalose 6-phosphate(2-) <-> alpha,alpha-trehalose + phosphate | intracellular | 3.1.3.12 | Pedsa_2995 or MetaCyc_GHB2_3055_MONOMER | -
beta-D-Glucose 1-phosphate 1,6-phosphomutase | beta-D-glucose 1-phosphate(2-) <-> beta-D-glucose 6-phosphate(2-) | intracellular | 5.4.2.6 | MetaCyc_GHB2_3717_MONOMER | -
D-xylose xylohydrolase | H2O + 1,4-beta-D-Xylan <-> D-xylose + 1,4-beta-D-Xylan | intracellular | 3.2.1.37 | Pedsa_2580 or Pedsa_2709 | -